One subsystem of MegaModel for ASV00071;seqs=462564;samples=479 from 1 members (ModelSEED/MicrobiomeNotebooks), a genome-scale metabolic model of Coprococcus comes ATCC 27758: 4 reactions and 4 genes.
The model file names no subsystems; reactions are grouped by the subsystem or pathway that their identifiers have in BiGG, VMH, KEGG or MetaCyc, so a group may be only a fragment of its pathway.

1. L,L-diaminopimelate aminotransferase, EC 2.6.1.83
   LL-2,6-Diaminoheptanedioate + 2-Oxoglutarate <-> L-glutamate + H2O + 2,3,4,5-Tetrahydrodipicolinate + H+  (cytosol)
   Genes: 470146.3.peg.18

2. 4-hydroxy-tetrahydrodipicolinate reductase
   4-hydroxy-tetrahydrodipicolinate + H+ + NADH <-> H2O + NAD+ + 2,3,4,5-Tetrahydrodipicolinate  (cytosol)
   Genes: 470146.3.2706.peg

3. 4-hydroxy-tetrahydrodipicolinate synthase
   L-Aspartate 4-semialdehyde + Pyruvate <-> 4-hydroxy-tetrahydrodipicolinate + H2O + H+  (cytosol)
   Genes: 470146.3.2705.peg

4. L-2-Amino-6-oxopimelate conversion to 2,3,4,5-Tetrahydrodipicolinate (spontaneous)
   L-2-Amino-6-oxopimelate -> H2O + H+ + 2,3,4,5-Tetrahydrodipicolinate  (cytosol)
   Genes: 470146.3.18_12.peg

Genes: 470146.3.peg.18, 470146.3.2706.peg, 470146.3.2705.peg, 470146.3.18_12.peg

Subsystem: Lysine metabolism